Carbon fixation pathways in prokaryotes - Dolichospermum sp. DL01
KEGG pathway doc00720
Organism: Dolichospermum sp. DL01 (Prokaryotes > Bacteria > Cyanobacteriota > Dolichospermum)
Projected from a reference pathway through KEGG orthologs, so not all of it need apply to this organism.
Only part of this genome's gene assignments is listed here.
Class: Metabolism > Energy metabolism

## Reactions
Acetyl-CoA => Malonyl-CoA. ATP + Acetyl-CoA + HCO3- <=> ADP + Orthophosphate + Malonyl-CoA (R00742, EC 6.4.1.2). Catalysed by acetyl-CoA carboxylase, biotin carboxylase subunit: accC (HEQ26_05540); acetyl-CoA carboxylase biotin carboxyl carrier protein: accB (HEQ26_22075).
Acetyl-CoA => Pyruvate. 2 Reduced ferredoxin + Acetyl-CoA + CO2 + 2 H+ <=> 2 Oxidized ferredoxin + Pyruvate + CoA (R01196, EC 1.2.7.1). Catalysed by pyruvate-ferredoxin/flavodoxin oxidoreductase: nifJ (HEQ26_01930), nifJ (HEQ26_17840).
Acetyl-CoA => Pyruvate. Pyruvate + CoA + Oxidized flavodoxin <=> Acetyl-CoA + CO2 + Reduced flavodoxin (R10866, EC 1.2.8.1). Catalysed by pyruvate-ferredoxin/flavodoxin oxidoreductase: nifJ.
Phosphoenolpyruvate => Oxaloacetate. Orthophosphate + Oxaloacetate <=> H2O + Phosphoenolpyruvate + CO2 (R00345, EC 4.1.1.31). Catalysed by phosphoenolpyruvate carboxylase: ppc (HEQ26_10850).
Succinate => Succinyl-CoA. ATP + Succinate + CoA <=> ADP + Orthophosphate + Succinyl-CoA (R00405, EC 6.2.1.5). Catalysed by succinyl-CoA synthetase alpha subunit: HEQ26_12300.
2-Oxoglutarate => Isocitrate. Isocitrate + NADP+ <=> 2-Oxoglutarate + CO2 + NADPH + H+ (R00267, EC 1.1.1.42). Catalysed by isocitrate dehydrogenase: HEQ26_09850.
Isocitrate => cis-Aconitate. Isocitrate <=> cis-Aconitate + H2O (R01900, EC 4.2.1.3). Catalysed by aconitate hydratase 2 / 2-methylisocitrate dehydratase: acnB (HEQ26_15280).
cis-Aconitate => Citrate. Citrate <=> cis-Aconitate + H2O (R01325, EC 4.2.1.3). Catalysed by aconitate hydratase 2 / 2-methylisocitrate dehydratase: acnB.
10-Formyltetrahydrofolate => 5,10-Methenyltetrahydrofolate. 5,10-Methenyltetrahydrofolate + H2O <=> 10-Formyltetrahydrofolate + H+ (R01655, EC 3.5.4.9). Catalysed by methylenetetrahydrofolate dehydrogenase (NADP+) / methenyltetrahydrofolate cyclohydrolase: folD (HEQ26_04575).
5,10-Methenyltetrahydrofolate => 5,10-Methylenetetrahydrofolate. 5,10-Methylenetetrahydrofolate + NADP+ <=> 5,10-Methenyltetrahydrofolate + NADPH (R01220, EC 1.5.1.5). Catalysed by methylenetetrahydrofolate dehydrogenase (NADP+) / methenyltetrahydrofolate cyclohydrolase: folD.
Acetate => Acetyl-CoA. ATP + Acetate + CoA <=> AMP + Diphosphate + Acetyl-CoA (R00235, EC 6.2.1.1). Catalysed by acetyl-CoA synthetase: acs (HEQ26_21790).
